AGORA2 Escherichia coli O104 H4 str Ec11 5604: Pentose and glucuronate interconversions
Organism: Escherichia coli O104 H4 str Ec11 5604
33 reactions and 48 genes.

1. 2-dehydro-3-deoxy-D-pentonate aldolase
   2-Dehydro-3-deoxy-L-pentonate <=> glycolaldehyde + Pyruvate  (cytosol)
   Genes: WP_001198701.1

2. 2-Dehydro-3-deoxy-D-fuconate glycolaldehyde
   2-Dehydro-3-deoxy-D-fuconate <=> (R)-lactaldehyde + Pyruvate  (cytosol)
   Genes: WP_001198701.1

3. lacaldehyde reductase (R-propane-1,2-diol forming), EC 1.1.1.77
   H+ + (R)-lactaldehyde + NADH <=> (R)-propane-1,2-diol + NAD+  (cytosol)
   Genes: BAE70_RS08815 or WP_000013588.1

4. Lacaldehyde reductase (R-propane-1,2-diol forming), NADPH, EC 1.1.1.21
   H+ + (R)-lactaldehyde + NADPH <=> (R)-propane-1,2-diol + NADP+  (cytosol)
   Genes: WP_001058807.1

5. arabinose-5-phosphate isomerase, EC 5.3.1.13
   D-ribulose 5-phosphate(2-) <=> D-Arabinose 5-phosphate  (cytosol)
   Genes: BAE70_RS11485 or BAE70_RS09040

6. ATP:D-arabinose 5-phosphotransferase
   D-Arabinose + ATP <=> ADP + D-Arabinose 5-phosphate + H+  (cytosol)
   Genes: BAE70_RS14480

7. L-Arabitol:NAD+ 1-oxidoreductase
   L-arabinitol + NAD+ <=> L-arabinose + H+ + NADH  (cytosol)
   Genes: WP_001058807.1

8. L-arabinitol:NADP oxidoreductase, EC 1.1.1.21
   L-arabinitol + NADP+ <=> L-arabinose + H+ + NADPH  (cytosol)
   Genes: WP_001058807.1

9. L-arabinose isomerase, EC 5.3.1.4
   L-arabinose <=> L-Ribulose  (cytosol)
   Genes: (BAE70_RS18760 or WP_000151732.1) or (BAE70_RS05020 or WP_001170701.1 or BAE70_RS01980)

10. altronate hydrolase, EC 4.2.1.7
   D-Altronate => 2-Dehydro-3-deoxy-D-gluconate + H2O  (cytosol)
   Genes: BAE70_RS10935 or WP_001199376.1

11. 2-dehydro-3-deoxygluconokinase, EC 2.7.1.178, 2.7.1.45
   2-Dehydro-3-deoxy-D-gluconate + ATP => 2-Dehydro-3-deoxy-D-gluconate 6-phosphate + ADP + H+  (cytosol)
   Genes: BAE70_RS13235

12. 2-deoxy-D-gluconate 3-dehydrogenase
   2-Dehydro-3-deoxy-D-gluconate + NAD+ <=> 2,5-Diketo-3-deoxy-D-gluconate + H+ + NADH  (cytosol)
   Genes: WP_000603508.1 or BAE70_RS09035

13. 2-deoxy-D-gluconate 3-dehydrogenase
   2-Deoxy-D-gluconate + NAD+ <=> 3-Dehydro-2-deoxy-D-gluconate + H+ + NADH  (cytosol)
   Genes: WP_000603508.1 or BAE70_RS09035

14. D ribose aldose ketose isomerase
   D-ribose <=> D-ribulose  (cytosol)
   Genes: BAE70_RS00165

15. L-Galactono-1,4-lactone:oxygen 3-oxidoreductase
   L-Galactono-1,4-lactone + O2 <=> L-ascorbate + Hydrogen peroxide + H+  (cytosol)
   Genes: WP_000853969.1

16. D-Gluconate:NAD+ 5-oxidoreductase
   D-gluconate + NAD+ <=> 5-Dehydro-D-gluconate + H+ + NADH  (cytosol)
   Genes: WP_000998695.1

17. D-Galactono-1,4-lactone hydroxyacylhydrolase
   gamma-D-Galactonolactone + H2O <=> D-Galactonate + H+  (cytosol)
   Genes: WP_000635545.1

18. ATP:D-galacturonate 1-phosphotransferase
   ATP + D-Galacturonate <=> ADP + D-Galacturonate 1-phosphate  (cytosol)
   Genes: WP_001295424.1

19. glucuronate isomerase (D-glucuronate), EC 5.3.1.12
   D-glucuronate <=> D-Fructuronate  (cytosol)
   Genes: WP_000187447.1 or BAE70_RS10940

20. Mannonate oxidoreductase, EC 1.1.1.57
   D-Mannonate + NAD+ <=> D-Fructuronate + H+ + NADH  (cytosol)
   Genes: (WP_000848202.1 or WP_000527751.1 or BAE70_RS01505 or BAE70_RS18025) or WP_000208220.1

21. glucuronate isomerase (D-galacturonate), EC 5.3.1.12
   D-Galacturonate <=> D-Tagaturonate  (cytosol)
   Genes: WP_000187447.1 or BAE70_RS10940

22. tagaturonate reductase, EC 1.1.1.58
   D-Altronate + NAD+ <=> H+ + NADH + D-Tagaturonate  (cytosol)
   Genes: WP_000854624.1 or BAE70_RS01355

23. 3-keto-L-gulonate 6-phosphate decarboxylase, EC 4.1.1.85
   3-keto-L-gulonate-6-phosphate + H+ => CO2 + L-Xylulose 5-phosphate  (cytosol)
   Genes: BAE70_RS17265

24. L-ribulose-5-phosphate 3-epimerase, EC 5.1.3.22, 5.-.-.-
   L-Ribulose 5-phosphate <=> L-Xylulose 5-phosphate  (cytosol)
   Genes: 1240766.3.2457_38.peg

25. D-mannonate hydrolyase, EC 4.2.1.8
   D-Mannonate => 2-Dehydro-3-deoxy-D-gluconate + H2O  (cytosol)
   Genes: BAE70_RS18020 or WP_000438591.1

26. ATP:D-ribulose-5-phosphate 1-phosphotransferase, EC 2.7.1.19
   ATP + D-ribulose 5-phosphate(2-) <=> ADP + H+ + D-Ribulose 1,5-bisphosphate  (cytosol)
   Genes: WP_001274680.1 or BAE70_RS18380

27. L-ribulose-phosphate 4-epimerase, EC 5.1.3.4
   L-Ribulose 5-phosphate <=> D-xylulose 5-phosphate(2-)  (cytosol)
   Genes: BAE70_RS18755 or WP_000888666.1

28. Rhamnulokinase, EC 2.7.1.5
   ATP + L-xylulose <=> ADP + H+ + L-Xylulose 1-phosphate  (cytosol)
   Genes: BAE70_RS15585 or WP_000144117.1

29. UDP-glucose 4,6-hydro-lyase (UDP-4-dehydro-6-deoxy-D-glucose-forming)
   UDPglucose <=> H2O + UDP-4-dehydro-6-deoxy-D-glucose  (cytosol)
   Genes: BAE70_RS18020 or WP_000438591.1

30. UDPglucoseNAD+ oxidoreductase, EC 1.1.1.22
   H2O + 2 NAD+ + UDPglucose <=> 3 H+ + 2 NADH + UDP-D-glucuronate  (cytosol)
   Genes: BAE70_RS04925 or WP_000704855.1

31. xylose isomerase, EC 5.3.1.5
   aldehydo-D-xylose <=> D-xylulose  (cytosol)
   Genes: (WP_001149592.1 or BAE70_RS13480) or (WP_000789986.1 or BAE70_RS16235)

32. 3-Dehydro-L-gulonate:NAD+ 2-oxidoreductase, EC 1.1.1.130
   3-dehydro-L-gulonate + NADP+ <=> (4R,5S)-4,5,6-trihydroxy-2,3-dioxohexanoate + H+ + NADPH  (cytosol)
   Genes: BAE70_RS13535 or BAE70_RS13535

33. 2,3 dioxo-L-gulonate reductase, EC 1.1.1.-
   (4R,5S)-4,5,6-trihydroxy-2,3-dioxohexanoate + H+ + NADH => 3-dehydro-L-gulonate + NAD+  (cytosol)
   Genes: BAE70_RS13535 or BAE70_RS13535

Genes: WP_001198701.1, BAE70_RS13535, BAE70_RS11485, BAE70_RS09040, WP_001058807.1, BAE70_RS10935, WP_001199376.1, BAE70_RS14480, BAE70_RS18760, WP_000151732.1, BAE70_RS05020, WP_001170701.1, BAE70_RS01980, BAE70_RS13235, WP_000603508.1, BAE70_RS09035, BAE70_RS00165, WP_000853969.1, WP_000998695.1, WP_000635545.1, WP_001295424.1, WP_000187447.1, BAE70_RS10940, BAE70_RS17265, BAE70_RS08815, WP_000013588.1, WP_000848202.1, WP_000527751.1, BAE70_RS01505, BAE70_RS18025, WP_000208220.1, BAE70_RS18020, WP_000438591.1, WP_001274680.1, BAE70_RS18380, 1240766.3.2457_38.peg, BAE70_RS18755, WP_000888666.1, BAE70_RS15585, WP_000144117.1, WP_000854624.1, BAE70_RS01355, BAE70_RS04925, WP_000704855.1, WP_001149592.1, BAE70_RS13480, WP_000789986.1, BAE70_RS16235